Pathway: Sulfur cycle - Terrabacter sp. C0L_2
KEGG pathway ted01320
Organism: Terrabacter sp. C0L_2 (Prokaryotes > Bacteria > Actinomycetota > Terrabacter)
Projected from a reference pathway through KEGG orthologs, so not all of it need apply to this organism.
Class: Pathway map

[Assimilatory sulfate reduction, sulfate => H2S (module M00176, partly present)]
(1) Sulfate => Adenylyl sulfate. ATP + Sulfate <=> Diphosphate + Adenylyl sulfate (R00529, EC 2.7.7.4). Catalysed by sulfate adenylyltransferase subunit 1: U5C87_05215; sulfate adenylyltransferase subunit 2: cysD (U5C87_05210).
(2) Adenylyl sulfate => 3'-Phosphoadenylyl sulfate. Reaction R00509. No gene is listed for this step.
(3) 3'-Phosphoadenylyl sulfate => Sulfite. Thioredoxin + 3'-Phosphoadenylyl sulfate <=> Thioredoxin disulfide + Sulfite + Adenosine 3',5'-bisphosphate (R02021, EC 1.8.4.8). Catalysed by phosphoadenosine phosphosulfate reductase: U5C87_05205.
(4) Sulfite => Hydrogen sulfide. Hydrogen sulfide + 6 Oxidized ferredoxin + 3 H2O <=> Sulfite + 6 Reduced ferredoxin + 6 H+ (R00859, EC 1.8.7.1). Catalysed by sulfite reductase (ferredoxin): U5C87_05200.

[Further reactions]
* Hydrogen sulfide => L-Cysteine. O-Acetyl-L-serine + Hydrogen sulfide <=> L-Cysteine + Acetate (R00897, EC 2.5.1.47). Catalysed by cysteine synthase: cysK (U5C87_07370).

[Modules complete in this genome]
* Cysteine biosynthesis, serine => cysteine (M00021)
